SRR9275463.asm1 (Gibbons-Lab/2021_microbiome_course_data): Oxidative Phosphorylation
Organism: an organism or community that the file does not name
13 reactions and 18 genes.
The model file names no subsystems; reactions are grouped by the subsystem or pathway that their identifiers have in BiGG, VMH, KEGG or MetaCyc, so a group may be only a fragment of its pathway.

reaction | equation | compartment | EC | gene rule | PMID
ATPS4rpp: ATP synthase (four protons for one ATP) (periplasm) | ADP [cytosol] + 4 H+ [periplasm] + Phosphate [cytosol] <=> ATP [cytosol] + H2O [cytosol] + 3 H+ [cytosol] | several | 3.6.3.14 | (k141_24_123 and k141_24_127 and k141_24_129) or (k141_24_127 and k141_24_128 and k141_24_129) or (k141_24_123 and k141_24_127 and k141_24_128 and k141_24_129) | -
CA2abc: Calcium transport via ABC system | ATP [cytosol] + Calcium [extracellular space] + H2O [cytosol] => ADP [cytosol] + Calcium [cytosol] + H+ [cytosol] + Phosphate [cytosol] | several | 3.6.3.8 | k141_42_57 or k141_82_10 | -
CYTBD2pp: Cytochrome oxidase bd (menaquinol-8: 2 protons) (periplasm) | 2 H+ [cytosol] + Menaquinol 8 [cytosol] + 0.5 O2 [cytosol] => H2O [cytosol] + 2 H+ [periplasm] + Menaquinone 8 [cytosol] | several | - | k141_35_16 and k141_72_61 | -
NADH5: NADH dehydrogenase (ubiquinone-8 ) | H+ + NADH + Ubiquinone-8 => NAD+ + Ubiquinol-8 | cytosol | - | k141_77_190 | -
NADPHQR2: NADPH Quinone Reductase (Ubiquinone-8) | H+ + NADPH + Ubiquinone-8 => NADP+ + Ubiquinol-8 | cytosol | - | k141_77_190 | -
NADTRHD: NAD transhydrogenase | NAD+ + NADPH => NADH + NADP+ | cytosol | 1.6.1.1, 1.6.1.2, 1.6.1.3 | k141_63_48 or (k141_63_48 and k141_63_50) or (k141_63_48 and k141_63_49 and k141_63_50) | -
PPK: Polyphosphate kinase | ATP + Phosphate => ADP + Diphosphate | cytosol | - | k141_20_31 or k141_77_103 | -
PPK2: Polyphosphate kinase | ATP + Diphosphate => ADP + Inorganic triphosphate | cytosol | - | k141_20_31 or k141_77_103 | -
SUCD4: Succinate dehyrdogenase | FADH2 + Ubiquinone-8 => FAD + Ubiquinol-8 | cytosol | - | k141_29_27 | -
SUCDi: Succinate dehydrogenase (irreversible) | Ubiquinone-8 + Succinate => Fumarate + Ubiquinol-8 | cytosol | - | k141_29_27 | -
TETDHpp3: Tetrathionate Dehydrogenase ubiquinone 8  periplasm | Ubiquinol-8 [cytosol] + Tetrathionate [periplasm] => 2 H+ [periplasm] + Ubiquinone-8 [cytosol] + 2 Thiosulfate [periplasm] | several | - | - | -
THD2pp: NAD(P) transhydrogenase (periplasm) | 2 H+ [periplasm] + NADH [cytosol] + NADP+ [cytosol] => 2 H+ [cytosol] + NAD+ [cytosol] + NADPH [cytosol] | several | 1.6.1.1 | k141_63_48 and k141_63_50 | -
TRDR: Thioredoxin reductase (NADPH) | H+ + NADPH + Oxidized thioredoxin => NADP+ + Reduced thioredoxin | cytosol | 1.6.4.5, 1.8.1.9 | k141_67_58 or k141_69_25 or k141_69_57 or (k141_67_58 and k141_69_25) | -